One subsystem of Ruminococcus flavefaciens_17 (ewi-byte/CowmunityModel), a genome-scale metabolic model of Ruminococcus flavefaciens 17: 3 reactions and 4 genes.
The model file names no subsystems; reactions are grouped by the subsystem or pathway that their identifiers have in BiGG, VMH, KEGG or MetaCyc, so a group may be only a fragment of its pathway.

reaction | equation | compartment | EC | gene rule | PMID
5'-deoxy-5-fluorocytidine aminohydrolase | H2O + H+ + 5'-Deoxy-5-fluorocytidine <-> NH3 + Doxifluridine | cytosol_0 | 3.5.4.5 | fig|1030842.4.peg.1591 | -
5,6-dihydro-5-fluorouracil amidohydrolase | H2O + 5-Fluorodihydrouracil <-> H+ + 2-Fluoro-3-ureidopropionic acid | cytosol_0 | 3.5.2.2 | fig|1030842.4.peg.2593 | -
5-fluorouridine monophosphate:diphosphate phospho-alpha-D-ribosyl-transferase | PRPP + 5-FU <-> PPi + 5-Fluorouridine monophosphate | cytosol_0 | 2.4.2.10 | fig|1030842.4.peg.2253 or fig|1030842.4.peg.610 | -

Subsystem: Drug metabolism - other enzymes